Pathway: Nonribosomal peptide structures - Bacillus sp. Man122
KEGG pathway bacm01054
Organism: Bacillus sp. Man122 (Prokaryotes > Bacteria > Bacilli > Bacillus)
Projected from a reference pathway through KEGG orthologs, so not all of it need apply to this organism.
Only part of this genome's gene assignments is listed here.
Class: Metabolism > Metabolism of terpenoids and polyketides

Genes:
ppsB (MAK48_10120): plipastatin/fengycin lipopeptide synthetase B [K15665]
